Glyoxylate and dicarboxylate metabolism in an organism or community that the file does not name
Subsystem of unknown_taxon_SEED_model (freiburgermsu/CommScores), a genome-scale metabolic model of an organism or community that the file does not name. It holds 11 reactions and 31 genes.
The model file names no subsystems; reactions are grouped by the subsystem or pathway that their identifiers have in BiGG, VMH, KEGG or MetaCyc, so a group may be only a fragment of its pathway.

1. Glycerate NAD plus oxidoreductase, EC 1.1.1.60
   NAD + Glycerate <-> NADH + H+ + Tartronate semialdehyde  (cytosol)
   Genes: RP1_S2_assembly.RAST.CDS.2469 or RP1_S2_assembly.RAST.CDS.2469_mRNA

2. Glycerate NADP plus oxidoreductase, EC 1.1.1.60
   NADP + Glycerate <-> NADPH + H+ + Tartronate semialdehyde  (cytosol)
   Genes: RP1_S2_assembly.RAST.CDS.2469 or RP1_S2_assembly.RAST.CDS.2469_mRNA

3. isocitrate glyoxylate lyase succinate forming, EC 4.1.3.1
   Isocitrate -> Succinate + Glyoxalate  (cytosol)
   Genes: RP1_S2_assembly.RAST.CDS.4696 or RP1_S2_assembly.RAST.CDS.4696_mRNA

4. Glycolate:NAD+ oxidoreductase, EC 1.1.1.26, 1.1.1.29, 1.1.99.14
   NADH + Glyoxalate + H+ -> NAD + Glycolate  (cytosol)
   Genes: RP1_S2_assembly.RAST.CDS.3558

5. Glycolate oxygen 2 oxidoreductase, EC 1.1.3.15
   O2 + Glycolate -> H2O2 + Glyoxalate  (cytosol)
   Genes: unknown gene

6. 4 hydroxy 2 oxoglutarate glyoxylate lyase pyruvate forming, EC 4.1.3.16, 4.1.3.42
   4-Hydroxy-2-oxoglutarate <-> Pyruvate + Glyoxalate  (cytosol)
   Genes: (RP1_S2_assembly.RAST.CDS.1711 or RP1_S2_assembly.RAST.CDS.3535 or RP1_S2_assembly.RAST.CDS.3535_mRNA) and RP1_S2_assembly.RAST.CDS.1711

7. glycolaldehyde:NAD+ oxidoreductase, EC 1.2.1.21
   H2O + NAD + Glycolaldehyde -> NADH + 2 H+ + Glycolate  (cytosol)
   Genes: RP1_S2_assembly.RAST.CDS.130

8. hydrogen-peroxide:hydrogen-peroxide oxidoreductase, EC 1.11.1.21, 1.11.1.6
   2 H2O + O2 -> 2 H2O2  (cytosol)
   Genes: (RP1_S2_assembly.RAST.CDS.3742 or RP1_S2_assembly.RAST.CDS.3742_mRNA) or (RP1_S2_assembly.RAST.CDS.322 or RP1_S2_assembly.RAST.CDS.322_mRNA)

9. 10-Formyltetrahydrofolate amidohydrolase, EC 3.5.1.10
   H2O + 10-Formyltetrahydrofolate -> Formate + H+ + Tetrahydrofolate  (cytosol)
   Genes: RP1_S2_assembly.RAST.CDS.987 or RP1_S2_assembly.RAST.CDS.987_mRNA

10. Formate:NAD+ oxidoreductase, EC 1.17.1.9, 1.2.1.2
   NAD + Formate -> NADH + CO2  (cytosol)
   Genes: (RP1_S2_assembly.RAST.CDS.5100 or RP1_S2_assembly.RAST.CDS.5101) and (RP1_S2_assembly.RAST.CDS.5099 or RP1_S2_assembly.RAST.CDS.5099_mRNA) and (RP1_S2_assembly.RAST.CDS.277 or RP1_S2_assembly.RAST.CDS.277_mRNA) and (RP1_S2_assembly.RAST.CDS.274 or RP1_S2_assembly.RAST.CDS.275) and (RP1_S2_assembly.RAST.CDS.314 or RP1_S2_assembly.RAST.CDS.314_mRNA) and (RP1_S2_assembly.RAST.CDS.276 or RP1_S2_assembly.RAST.CDS.276_mRNA) and (RP1_S2_assembly.RAST.CDS.5098 or RP1_S2_assembly.RAST.CDS.5098_mRNA)

11. 2-Phosphoglycolate phosphohydrolase, EC 3.1.3.18
   H2O + 2-Phosphoglycolate -> Phosphate + Glycolate  (cytosol)
   Genes: RP1_S2_assembly.RAST.CDS.1912 or RP1_S2_assembly.RAST.CDS.1912_mRNA

Genes: RP1_S2_assembly.RAST.CDS.2469, RP1_S2_assembly.RAST.CDS.2469_mRNA, RP1_S2_assembly.RAST.CDS.4696, RP1_S2_assembly.RAST.CDS.4696_mRNA, RP1_S2_assembly.RAST.CDS.130, RP1_S2_assembly.RAST.CDS.3558, RP1_S2_assembly.RAST.CDS.3742, RP1_S2_assembly.RAST.CDS.3742_mRNA, RP1_S2_assembly.RAST.CDS.322, RP1_S2_assembly.RAST.CDS.322_mRNA, RP1_S2_assembly.RAST.CDS.1711, RP1_S2_assembly.RAST.CDS.3535, RP1_S2_assembly.RAST.CDS.3535_mRNA, RP1_S2_assembly.RAST.CDS.987, RP1_S2_assembly.RAST.CDS.987_mRNA, RP1_S2_assembly.RAST.CDS.5100, RP1_S2_assembly.RAST.CDS.5101, RP1_S2_assembly.RAST.CDS.5099, RP1_S2_assembly.RAST.CDS.5099_mRNA, RP1_S2_assembly.RAST.CDS.277, RP1_S2_assembly.RAST.CDS.277_mRNA, RP1_S2_assembly.RAST.CDS.274, RP1_S2_assembly.RAST.CDS.275, RP1_S2_assembly.RAST.CDS.314, RP1_S2_assembly.RAST.CDS.314_mRNA, RP1_S2_assembly.RAST.CDS.276, RP1_S2_assembly.RAST.CDS.276_mRNA, RP1_S2_assembly.RAST.CDS.5098, RP1_S2_assembly.RAST.CDS.5098_mRNA, RP1_S2_assembly.RAST.CDS.1912, RP1_S2_assembly.RAST.CDS.1912_mRNA